Propanoate metabolism in Porphyromonadaceae nov ERR2221365
Subsystem of AGORA2 Porphyromonadaceae nov ERR2221365, a genome-scale metabolic model of Porphyromonadaceae nov ERR2221365, version 2.01. It holds 6 reactions and 11 genes.
Reactions are grouped by the subsystem they have in other AGORA2 strains.

1. Acetoacetyl Coenzyme A:Acetate Coa-Transferase (AACOAT), EC 6.2.1.16
   Acetoacetate + ATP + Coenzyme A => Acetoacetyl-CoA + AMP + Diphosphate  (cytoplasm)
   Genes: unknown gene and (ERR2221365.contigs.RAST.CDS.971 or ERR2221365.contigs.RAST.CDS.1556 or ERR2221365.contigs.RAST.CDS.2525 or ERR2221365.contigs.RAST.CDS.1136 or ERR2221365.contigs.RAST.CDS.2771)
   Rhea 16120; KEGG R01357; MetaNetX MNXR95136

2. Methylmalonyl-CoA mutase (MMM2r), EC 5.4.99.2
   Succinyl-CoA <=> (R)-methylmalonyl-CoA(5-)  (cytoplasm)
   Genes: ERR2221365.contigs.RAST.CDS.811 or ERR2221365.contigs.RAST.CDS.812
   MetaNetX MNXR3604

3. methylmalonyl-CoA epimerase (MME), EC 5.1.99.1
   (R)-methylmalonyl-CoA(5-) <=> (S)-methylmalonyl-CoA(5-)  (cytoplasm)
   Genes: ERR2221365.contigs.RAST.CDS.1364
   MetaNetX MNXR83385

4. 2-Oxobutanoate formate lyase (OBTFL), EC 2.3.1.54
   2-Oxobutanoate + Coenzyme A => Formate + Propanoyl-CoA  (cytoplasm)
   Genes: ERR2221365.contigs.RAST.CDS.1338
   MetaNetX MNXR3938

5. Phosphate acetyltransferase (PTA2), EC 2.3.1.8
   hydrogenphosphate + Propanoyl-CoA => Coenzyme A + Propanoyl phosphate  (cytoplasm)
   Genes: ERR2221365.contigs.RAST.CDS.2114
   MetaNetX MNXR4501

6. Propionate kinase (PPAKr), EC 2.7.2.1
   ADP + Propanoyl phosphate <=> ATP + Propionate  (cytoplasm)
   Genes: ERR2221365.contigs.RAST.CDS.2115
   MetaNetX MNXR4375